Pathway: Carbon metabolism - Pseudomonas rhizosphaerae
KEGG pathway prh01200
Organism: Pseudomonas rhizosphaerae (Prokaryotes > Bacteria > other Gammaproteobacteria > Pseudomonas)
Projected from a reference pathway through KEGG orthologs, so not all of it need apply to this organism.
Class: Pathway map

Carbon metabolism is the most basic aspect of life. This map presents an overall view of central carbon metabolism, where the number of carbons is shown for each compound denoted by a circle, excluding a cofactor (CoA, CoM, THF, or THMPT) that is replaced by an asterisk. The map contains carbon utilization pathways of glycolysis (map00010), pentose phosphate pathway (map00030), and citrate cycle (map00020), and six known carbon fixation pathways (map00710 and map00720) as well as some pathways of methane metabolism (map00680). The six carbon fixation pathways are: (1) reductive pentose phosphate cycle (Calvin cycle) in plants and cyanobacteria that perform oxygenic photosynthesis, (2) reductive citrate cycle in photosynthetic green sulfur bacteria and some chemolithoautotrophs, (3) 3-hydroxypropionate bi-cycle in photosynthetic green nonsulfur bacteria, two variants of 4-hydroxybutyrate pathways in Crenarchaeota called (4) hydroxypropionate-hydroxybutyrate cycle and (5) dicarboxylate-hydroxybutyrate cycle, and (6) reductive acetyl-CoA pathway in methanogenic bacteria.

## Pentose phosphate pathway (Pentose phosphate cycle) (module M00004, complete in this genome)
1) beta-D-Glucose 6-phosphate => D-Glucono-1,5-lactone 6-phosphate. beta-D-Glucose 6-phosphate + NADP+ <=> D-Glucono-1,5-lactone 6-phosphate + NADPH + H+ (R02736, EC 1.1.1.363, 1.1.1.49). Catalysed by glucose-6-phosphate 1-dehydrogenase: LT40_03300, LT40_11245. Alternatively: beta-D-Glucose 6-phosphate + NAD+ <=> D-Glucono-1,5-lactone 6-phosphate + NADH + H+ (R10907, EC 1.1.1.363). Catalysed by glucose-6-phosphate 1-dehydrogenase: LT40_03300, LT40_11245.
2) D-Glucono-1,5-lactone 6-phosphate => 6-Phospho-D-gluconate. D-Glucono-1,5-lactone 6-phosphate + H2O <=> 6-Phospho-D-gluconate (R02035, EC 3.1.1.31). Catalysed by 6-phosphogluconolactonase: LT40_03305; 6-phosphogluconolactonase: LT40_01755, LT40_09835.
3) 6-Phospho-D-gluconate => D-Ribulose 5-phosphate. 6-Phospho-D-gluconate + NADP+ <=> D-Ribulose 5-phosphate + CO2 + NADPH + H+ (R01528, EC 1.1.1.44). Catalysed by 6-phosphogluconate dehydrogenase: LT40_11250. Alternatively: 6-Phospho-D-gluconate + NAD+ <=> D-Ribulose 5-phosphate + CO2 + NADH + H+ (R10221, EC 1.1.1.343). Catalysed by 6-phosphogluconate dehydrogenase: LT40_11250.
4) D-Ribulose 5-phosphate <=> D-Xylulose 5-phosphate (R01529, EC 5.1.3.1). Catalysed by ribulose-phosphate 3-epimerase: LT40_18460.
5) From the product of step 3: D-Ribulose 5-phosphate <=> D-Ribose 5-phosphate. D-Ribose 5-phosphate <=> D-Ribulose 5-phosphate (R01056, EC 5.3.1.6). Catalysed by ribose 5-phosphate isomerase A: LT40_15540.
6) D-Ribose 5-phosphate + D-Xylulose 5-phosphate <=> Sedoheptulose 7-phosphate + D-Glyceraldehyde 3-phosphate. Sedoheptulose 7-phosphate + D-Glyceraldehyde 3-phosphate <=> D-Ribose 5-phosphate + D-Xylulose 5-phosphate (R01641, EC 2.2.1.1). Catalysed by transketolase: LT40_04540, LT40_04545, LT40_11220, LT40_17615.
7) Sedoheptulose 7-phosphate + D-Glyceraldehyde 3-phosphate <=> D-Erythrose 4-phosphate + D-Fructose 6-phosphate (R08575, EC 2.2.1.2). Catalysed by transaldolase: LT40_12285.
8) D-Erythrose 4-phosphate + D-Xylulose 5-phosphate <=> D-Fructose 6-phosphate + D-Glyceraldehyde 3-phosphate. D-Fructose 6-phosphate + D-Glyceraldehyde 3-phosphate <=> D-Erythrose 4-phosphate + D-Xylulose 5-phosphate (R01067, EC 2.2.1.1). Catalysed by transketolase: LT40_04540, LT40_04545, LT40_11220, LT40_17615.
9) D-Fructose 6-phosphate <=> alpha-D-Glucose 6-phosphate. alpha-D-Glucose 6-phosphate <=> D-Fructose 6-phosphate (R13199, EC 5.3.1.9). Catalysed by glucose-6-phosphate isomerase: LT40_13090.
10) alpha-D-Glucose 6-phosphate <=> beta-D-Glucose 6-phosphate (R02739, EC 5.3.1.9). Catalysed by glucose-6-phosphate isomerase: LT40_13090.

## Citrate cycle (TCA cycle, Krebs cycle) (module M00009, complete in this genome)
1) Acetyl-CoA + Oxaloacetate <=> Citrate. Citrate + CoA <=> Acetyl-CoA + H2O + Oxaloacetate (R00351, EC 2.3.3.1, 2.3.3.5). Catalysed by citrate synthase: gltA (LT40_12850); 2-methylcitrate synthase: LT40_11425.
2) Citrate => Isocitrate. Citrate <=> cis-Aconitate + H2O (R01325, EC 4.2.1.3). Catalysed by aconitate hydratase 2 / 2-methylisocitrate dehydratase: LT40_06085; aconitate hydratase A / 2-methylisocitrate dehydratase: LT40_06910. Then: Isocitrate <=> cis-Aconitate + H2O (R01900, EC 4.2.1.3). Catalysed by aconitate hydratase 2 / 2-methylisocitrate dehydratase: LT40_06085; aconitate hydratase A / 2-methylisocitrate dehydratase: LT40_06910. Alternatively: Citrate <=> Isocitrate (R01324, EC 4.2.1.3). Catalysed by aconitate hydratase 2 / 2-methylisocitrate dehydratase: LT40_06085; aconitate hydratase A / 2-methylisocitrate dehydratase: LT40_06910.
3) Isocitrate => 2-Oxoglutarate. Isocitrate + NADP+ <=> Oxalosuccinate + NADPH + H+ (R01899, EC 1.1.1.42). Catalysed by isocitrate dehydrogenase: LT40_11535. Then: Oxalosuccinate <=> 2-Oxoglutarate + CO2 (R00268, EC 1.1.1.42). Catalysed by isocitrate dehydrogenase: LT40_11535. Alternatively: Isocitrate + NADP+ <=> 2-Oxoglutarate + CO2 + NADPH + H+ (R00267, EC 1.1.1.42). Catalysed by isocitrate dehydrogenase: LT40_11535.
4) 2-Oxoglutarate + Enzyme N6-(lipoyl)lysine => [Dihydrolipoyllysine-residue succinyltransferase] S-succinyldihydrolipoyllysine. 2-Oxoglutarate + Thiamin diphosphate <=> 3-Carboxy-1-hydroxypropyl-ThPP + CO2 (R00621, EC 1.2.4.2). Catalysed by 2-oxoglutarate dehydrogenase E1 component: LT40_12825. Then: 3-Carboxy-1-hydroxypropyl-ThPP + Enzyme N6-(lipoyl)lysine <=> [Dihydrolipoyllysine-residue succinyltransferase] S-succinyldihydrolipoyllysine + Thiamin diphosphate (R03316, EC 1.2.4.2). Catalysed by 2-oxoglutarate dehydrogenase E1 component: LT40_12825. Alternatively: 2-Oxoglutarate + Enzyme N6-(lipoyl)lysine <=> [Dihydrolipoyllysine-residue succinyltransferase] S-succinyldihydrolipoyllysine + CO2 (R01700, EC 1.2.4.2). Catalysed by 2-oxoglutarate dehydrogenase E1 component: LT40_12825.
5) [Dihydrolipoyllysine-residue succinyltransferase] S-succinyldihydrolipoyllysine => Succinyl-CoA + Enzyme N6-(dihydrolipoyl)lysine. Succinyl-CoA + Enzyme N6-(dihydrolipoyl)lysine <=> CoA + [Dihydrolipoyllysine-residue succinyltransferase] S-succinyldihydrolipoyllysine (R02570, EC 2.3.1.61). Catalysed by 2-oxoglutarate dehydrogenase E2 component (dihydrolipoamide succinyltransferase): LT40_12820.
6) Enzyme N6-(dihydrolipoyl)lysine => Enzyme N6-(lipoyl)lysine. Enzyme N6-(dihydrolipoyl)lysine + NAD+ <=> Enzyme N6-(lipoyl)lysine + NADH + H+ (R07618, EC 1.8.1.4). Catalysed by dihydrolipoyl dehydrogenase: LT40_12815.
7) Succinyl-CoA <=> Succinate. ATP + Succinate + CoA <=> ADP + Orthophosphate + Succinyl-CoA (R00405, EC 6.2.1.5). Catalysed by succinyl-CoA synthetase alpha subunit: LT40_12805; succinyl-CoA synthetase beta subunit: sucC (LT40_12810). Alternatively: Succinyl-CoA + Acetate <=> Acetyl-CoA + Succinate (R10343, EC 2.8.3.18). Catalysed by succinyl-CoA:acetate CoA-transferase: LT40_15840.
8) Succinate <=> Fumarate. Quinone + Succinate <=> Hydroquinone + Fumarate (R02164, EC 1.3.5.1). Catalysed by succinate dehydrogenase flavoprotein subunit: sdhA (LT40_12835); succinate dehydrogenase iron-sulfur subunit: sdhB (LT40_12830); succinate dehydrogenase cytochrome b subunit: LT40_12845; succinate dehydrogenase membrane anchor subunit: LT40_12840.
9) Fumarate <=> (S)-Malate. (S)-Malate <=> Fumarate + H2O (R01082, EC 4.2.1.2). Catalysed by fumarate hydratase, class I: LT40_04780; fumarate hydratase, class II: aspA (LT40_03790), LT40_06130.
10) (S)-Malate => Oxaloacetate. (S)-Malate + Quinone <=> Oxaloacetate + Hydroquinone (R00361, EC 1.1.5.4). Catalysed by malate dehydrogenase (quinone): LT40_12800, LT40_20245.

## Glycolysis, core module involving three-carbon compounds (module M00002, complete in this genome)
1) Glycerone phosphate <=> D-Glyceraldehyde 3-phosphate. D-Glyceraldehyde 3-phosphate <=> Glycerone phosphate (R01015, EC 5.3.1.1). Catalysed by triosephosphate isomerase (TIM): LT40_13165.
2) D-Glyceraldehyde 3-phosphate <=> 3-Phospho-D-glyceroyl phosphate. D-Glyceraldehyde 3-phosphate + Orthophosphate + NAD+ <=> 3-Phospho-D-glyceroyl phosphate + NADH + H+ (R01061, EC 1.2.1.12). Catalysed by glyceraldehyde 3-phosphate dehydrogenase (phosphorylating): gapA (LT40_03245), LT40_07490.
3) 3-Phospho-D-glyceroyl phosphate <=> 3-Phospho-D-glycerate. ATP + 3-Phospho-D-glycerate <=> ADP + 3-Phospho-D-glyceroyl phosphate (R01512, EC 2.7.2.3). Catalysed by phosphoglycerate kinase: LT40_17625.
4) 3-Phospho-D-glycerate <=> 2-Phospho-D-glycerate. 2-Phospho-D-glycerate <=> 3-Phospho-D-glycerate (R01518, EC 5.4.2.12). Catalysed by 2,3-bisphosphoglycerate-independent phosphoglycerate mutase: LT40_14755.
5) 2-Phospho-D-glycerate <=> Phosphoenolpyruvate. 2-Phospho-D-glycerate <=> Phosphoenolpyruvate + H2O (R00658, EC 4.2.1.11). Catalysed by enolase 1/2/3: eno (LT40_00510).
6) Phosphoenolpyruvate => Pyruvate. ATP + Pyruvate <=> ADP + Phosphoenolpyruvate (R00200, EC 2.7.1.40). Catalysed by pyruvate kinase: LT40_04795.

## Methylcitrate cycle (module M00982, complete in this genome)
1) Oxaloacetate + Propanoyl-CoA <=> 2-Methylcitrate. 2-Methylcitrate + CoA <=> Propanoyl-CoA + Oxaloacetate + H2O (R00931, EC 2.3.3.5). Catalysed by 2-methylcitrate synthase: LT40_11425.
2) 2-Methylcitrate => 2-Methyl-trans-aconitate. 2-Methylcitrate <=> 2-Methyl-trans-aconitate + H2O (R11263, EC 4.2.1.117). Catalysed by 2-methylcitrate dehydratase (2-methyl-trans-aconitate forming): LT40_11430.
3) 2-Methyl-trans-aconitate <=> (Z)-But-2-ene-1,2,3-tricarboxylate (R11264, EC 5.3.3.-). Catalysed by 2-methylaconitate isomerase: LT40_11435.
4) (Z)-But-2-ene-1,2,3-tricarboxylate <=> (2S,3R)-3-Hydroxybutane-1,2,3-tricarboxylate. (2S,3R)-3-Hydroxybutane-1,2,3-tricarboxylate <=> (Z)-But-2-ene-1,2,3-tricarboxylate + H2O (R04425, EC 4.2.1.99). Catalysed by aconitate hydratase 2 / 2-methylisocitrate dehydratase: LT40_06085; aconitate hydratase A / 2-methylisocitrate dehydratase: LT40_06910.
5) (2S,3R)-3-Hydroxybutane-1,2,3-tricarboxylate <=> Succinate. (2S,3R)-3-Hydroxybutane-1,2,3-tricarboxylate <=> Pyruvate + Succinate (R00409, EC 4.1.3.30). Catalysed by isocitrate/methylisocitrate lyase: LT40_11575; methylisocitrate lyase: prpB (LT40_11420).
6) Succinate <=> Fumarate. Reaction R02164 (sdhA, sdhB, LT40_12845, LT40_12840), as in step 8 of module M00009.
7) Fumarate <=> (S)-Malate. Reaction R01082 (LT40_04780, aspA, LT40_06130), as in step 9 of module M00009.
8) (S)-Malate => Oxaloacetate. Reaction R00361 (LT40_12800, LT40_20245), as in step 10 of module M00009.

## Entner-Doudoroff pathway, glucose-6P => glyceraldehyde-3P + pyruvate (module M00008, complete in this genome)
1) beta-D-Glucose 6-phosphate => D-Glucono-1,5-lactone 6-phosphate. Reaction R02736 (LT40_03300, LT40_11245), as in step 1 of module M00004.
2) D-Glucono-1,5-lactone 6-phosphate => 6-Phospho-D-gluconate. Reaction R02035 (LT40_03305, LT40_01755, LT40_09835), as in step 2 of module M00004.
3) 6-Phospho-D-gluconate => 2-Dehydro-3-deoxy-6-phospho-D-gluconate. 6-Phospho-D-gluconate <=> 2-Dehydro-3-deoxy-6-phospho-D-gluconate + H2O (R02036, EC 4.2.1.12). Catalysed by phosphogluconate dehydratase: LT40_03250.
4) 2-Dehydro-3-deoxy-6-phospho-D-gluconate <=> D-Glyceraldehyde 3-phosphate + Pyruvate (R05605, EC 4.1.2.14). Catalysed by 2-dehydro-3-deoxyphosphogluconate aldolase / (4S)-4-hydroxy-2-oxoglutarate aldolase: LT40_03310.

## Glycine cleavage system (module M00621, complete in this genome)
1) Glycine + Lipoylprotein <=> [Protein]-S8-aminomethyldihydrolipoyllysine + CO2 (R03425, EC 1.4.4.2). Catalysed by glycine cleavage system P protein (glycine dehydrogenase): LT40_03205.
2) [Protein]-S8-aminomethyldihydrolipoyllysine + Tetrahydrofolate <=> Dihydrolipoylprotein + 5,10-Methylenetetrahydrofolate + Ammonia (R04125, EC 2.1.2.10). Catalysed by glycine cleavage system T protein (aminomethyltransferase): gcvT (LT40_03200), LT40_17240.
3) Dihydrolipoylprotein => Lipoylprotein. Dihydrolipoylprotein + NAD+ <=> Lipoylprotein + NADH + H+ (R03815, EC 1.8.1.4). Catalysed by dihydrolipoyl dehydrogenase: LT40_12815.
4) From the substrate of step 2: Glycine + Tetrahydrofolate => Ammonia + 5,10-Methylenetetrahydrofolate. Glycine + Tetrahydrofolate + NAD+ <=> 5,10-Methylenetetrahydrofolate + Ammonia + CO2 + NADH + H+ (R01221, EC 1.4.1.27). Catalysed by glycine cleavage system P protein (glycine dehydrogenase): LT40_03205; dihydrolipoyl dehydrogenase: LT40_12815; glycine cleavage system T protein (aminomethyltransferase): gcvT, LT40_17240; glycine cleavage system H protein: LT40_03210, LT40_17245.

## Serine biosynthesis, glycerate-3P => serine (module M00020, complete in this genome)
1) 3-Phospho-D-glycerate => 3-Phosphonooxypyruvate. 3-Phospho-D-glycerate + NAD+ <=> 3-Phosphonooxypyruvate + NADH + H+ (R01513, EC 1.1.1.95). Catalysed by D-3-phosphoglycerate dehydrogenase / 2-oxoglutarate reductase: LT40_07975, LT40_17360.
2) 3-Phosphonooxypyruvate => O-Phospho-L-serine. O-Phospho-L-serine + 2-Oxoglutarate <=> 3-Phosphonooxypyruvate + L-Glutamate (R04173, EC 2.6.1.52). Catalysed by phosphoserine aminotransferase: LT40_06200.
3) O-Phospho-L-serine => L-Serine. O-Phospho-L-serine + H2O <=> L-Serine + Orthophosphate (R00582, EC 3.1.3.3). Catalysed by phosphoserine phosphatase: LT40_14190.

## Cysteine biosynthesis, serine => cysteine (module M00021, complete in this genome)
1) L-Serine => O-Acetyl-L-serine. L-Serine + Acetyl-CoA <=> O-Acetyl-L-serine + CoA (R00586, EC 2.3.1.30). Catalysed by serine O-acetyltransferase: LT40_03520, LT40_17400.
2) O-Acetyl-L-serine + Hydrogen sulfide => L-Cysteine. O-Acetyl-L-serine + Hydrogen sulfide <=> L-Cysteine + Acetate (R00897, EC 2.5.1.47). Catalysed by cysteine synthase: LT40_21005.

## Reductive pentose phosphate cycle (Calvin cycle) (module M00165, partly present)
1) CO2 + D-Ribulose 1,5-bisphosphate => 3-Phospho-D-glycerate. Reaction R00024. No gene is listed for this step.
2) 3-Phospho-D-glycerate <=> 3-Phospho-D-glyceroyl phosphate. Reaction R01512 (LT40_17625), as in step 3 of module M00002.
3) 3-Phospho-D-glyceroyl phosphate <=> D-Glyceraldehyde 3-phosphate. Reaction R01061 (gapA, LT40_07490), as in step 2 of module M00002.
4) D-Glyceraldehyde 3-phosphate <=> Glycerone phosphate. Reaction R01015 (LT40_13165), as in step 1 of module M00002.
5) D-Glyceraldehyde 3-phosphate + Glycerone phosphate <=> D-Fructose 1,6-bisphosphate. D-Fructose 1,6-bisphosphate <=> Glycerone phosphate + D-Glyceraldehyde 3-phosphate (R01068, EC 4.1.2.13). Catalysed by fructose-bisphosphate aldolase, class II: LT40_17645.
6) D-Fructose 1,6-bisphosphate => D-Fructose 6-phosphate. D-Fructose 1,6-bisphosphate + H2O <=> D-Fructose 6-phosphate + Orthophosphate (R00762, EC 3.1.3.11). Catalysed by fructose-1,6-bisphosphatase I: LT40_14675.
7) D-Fructose 6-phosphate + D-Glyceraldehyde 3-phosphate <=> D-Erythrose 4-phosphate + D-Xylulose 5-phosphate. Reaction R01067 (LT40_04540, LT40_04545, LT40_11220, LT40_17615), as in step 8 of module M00004.
8) D-Erythrose 4-phosphate + Glycerone phosphate => Sedoheptulose 1,7-bisphosphate. Sedoheptulose 1,7-bisphosphate <=> Glycerone phosphate + D-Erythrose 4-phosphate (R01829, EC 4.1.2.13). Catalysed by fructose-bisphosphate aldolase, class II: LT40_17645.
9) From the product of step 7: D-Erythrose 4-phosphate + D-Fructose 6-phosphate <=> Sedoheptulose 7-phosphate + D-Glyceraldehyde 3-phosphate. Reaction R08575 (LT40_12285), as in step 7 of module M00004.
10) From the product of step 8: Sedoheptulose 1,7-bisphosphate => Sedoheptulose 7-phosphate. Reaction R01845. No gene is listed for this step.
11) Sedoheptulose 7-phosphate + D-Glyceraldehyde 3-phosphate <=> D-Ribose 5-phosphate + D-Xylulose 5-phosphate. Reaction R01641 (LT40_04540, LT40_04545, LT40_11220, LT40_17615), as in step 6 of module M00004.
12) D-Ribose 5-phosphate <=> D-Ribulose 5-phosphate. Reaction R01056 (LT40_15540), as in step 5 of module M00004.
13) From the product of step 11: D-Xylulose 5-phosphate <=> D-Ribulose 5-phosphate. Reaction R01529 (LT40_18460), as in step 4 of module M00004.
14) D-Ribulose 5-phosphate => D-Ribulose 1,5-bisphosphate. Reaction R01523. No gene is listed for this step.

## Photorespiration (module M00532, partly present)
1) D-Ribulose 1,5-bisphosphate => 2-Phosphoglycolate + 3-Phospho-D-glycerate. Reaction R03140. No gene is listed for this step.
2) 2-Phosphoglycolate => Glycolate. Reaction R01334. No gene is listed for this step.
3) Glycolate + Oxygen => Glyoxylate + Hydrogen peroxide. Reaction R00475. No gene is listed for this step.
4) Hydrogen peroxide => Oxygen. 2 Hydrogen peroxide <=> Oxygen + 2 H2O (R00009, EC 1.11.1.6). Catalysed by catalase: LT40_00050, katE (LT40_16000), LT40_18800.
5) From the product of step 3: Glyoxylate + L-Glutamate => 2-Oxoglutarate + Glycine. Glycine + 2-Oxoglutarate <=> Glyoxylate + L-Glutamate (R00372, EC 2.6.1.44). Catalysed by alanine-glyoxylate transaminase / serine-glyoxylate transaminase / serine-pyruvate transaminase: LT40_10155.
- Alternative to step 5: Glyoxylate => Glycine. L-Alanine + Glyoxylate <=> Pyruvate + Glycine (R00369, EC 2.6.1.44). Catalysed by alanine-glyoxylate transaminase / serine-glyoxylate transaminase / serine-pyruvate transaminase: LT40_10155.
6) Glycine => L-Serine. 5,10-Methylenetetrahydrofolate + Glycine + H2O <=> Tetrahydrofolate + L-Serine (R00945, EC 2.1.2.1). Catalysed by glycine hydroxymethyltransferase: glyA (LT40_14430), glyA (LT40_19665).
7) L-Serine + Glyoxylate <=> Hydroxypyruvate + Glycine (R00588, EC 2.6.1.45). Catalysed by alanine-glyoxylate transaminase / serine-glyoxylate transaminase / serine-pyruvate transaminase: LT40_10155.
8) Hydroxypyruvate => D-Glycerate. D-Glycerate + NAD+ <=> Hydroxypyruvate + NADH + H+ (R01388, EC 1.1.1.29). Catalysed by glycerate dehydrogenase: LT40_20300.
9) D-Glycerate => 3-Phospho-D-glycerate. Reaction R01514. No gene is listed for this step.
10) From the product of step 7: Glycine => Ammonia. Reaction R01221 (LT40_03205, LT40_12815, gcvT, LT40_17240, LT40_03210, LT40_17245), as in step 4 of module M00621.

## Glyoxylate cycle (module M00012, partly present)
1) Acetyl-CoA + Oxaloacetate <=> Citrate. Reaction R00351 (gltA, LT40_11425), as in step 1 of module M00009.
2) Citrate => cis-Aconitate. Reaction R01325 (LT40_06085, LT40_06910), as in step 2 of module M00009.
3) cis-Aconitate => Isocitrate. Reaction R01900 (LT40_06085, LT40_06910), as in step 2 of module M00009.
4) Isocitrate => Glyoxylate. Isocitrate <=> Succinate + Glyoxylate (R00479, EC 4.1.3.1). Catalysed by isocitrate/methylisocitrate lyase: LT40_11575.
5) Acetyl-CoA + Glyoxylate <=> (S)-Malate. (S)-Malate + CoA <=> Acetyl-CoA + H2O + Glyoxylate (R00472, EC 2.3.3.9). Catalysed by malate synthase: LT40_21030.
6) (S)-Malate <=> Oxaloacetate. Reaction R00342. No gene is listed for this step.

## C4-dicarboxylic acid cycle, phosphoenolpyruvate carboxykinase type (module M00170, partly present)
1) Phosphoenolpyruvate => Oxaloacetate. Orthophosphate + Oxaloacetate <=> H2O + Phosphoenolpyruvate + CO2 (R00345, EC 4.1.1.31). Catalysed by phosphoenolpyruvate carboxylase: LT40_20870.
2) Oxaloacetate <=> L-Aspartate. Reaction R00355. No gene is listed for this step.
3) L-Aspartate <=> Oxaloacetate. Reaction R00355. No gene is listed for this step.
4) Oxaloacetate => Phosphoenolpyruvate. ATP + Oxaloacetate <=> ADP + Phosphoenolpyruvate + CO2 (R00341, EC 4.1.1.49). Catalysed by phosphoenolpyruvate carboxykinase (ATP): LT40_17495.

## Further reactions
- Acetyl-CoA => Malonyl-CoA. ATP + Acetyl-CoA + HCO3- <=> ADP + Orthophosphate + Malonyl-CoA (R00742, EC 6.4.1.2). Catalysed by acetyl-CoA carboxylase, biotin carboxylase subunit: LT40_13705; acetyl-CoA carboxylase carboxyl transferase subunit alpha: LT40_00490; acetyl-CoA carboxylase carboxyl transferase subunit beta: LT40_00980; acetyl-CoA carboxylase biotin carboxyl carrier protein: LT40_13700; acetyl-CoA/propionyl-CoA/long-chain acyl-CoA carboxylase, biotin carboxylase, biotin carboxyl carrier protein: LT40_19450.
- 3-Hydroxypropionyl-CoA => Propenoyl-CoA. 3-Hydroxypropionyl-CoA <=> Propenoyl-CoA + H2O (R03045, EC 4.2.1.17). Catalysed by 3-hydroxyacyl-CoA dehydrogenase / enoyl-CoA hydratase / 3-hydroxybutyryl-CoA epimerase / enoyl-CoA isomerase: fadB (LT40_07380).
- Propanoyl-CoA => (S)-Methylmalonyl-CoA. ATP + Propanoyl-CoA + HCO3- <=> ADP + Orthophosphate + (S)-Methylmalonyl-CoA (R01859, EC 6.4.1.3). Catalysed by acetyl-CoA/propionyl-CoA/long-chain acyl-CoA carboxylase, biotin carboxylase, biotin carboxyl carrier protein: LT40_19450.
- Crotonoyl-CoA <=> (S)-3-Hydroxybutanoyl-CoA. (S)-3-Hydroxybutanoyl-CoA <=> Crotonoyl-CoA + H2O (R03026, EC 4.2.1.17). Catalysed by 3-hydroxyacyl-CoA dehydrogenase / enoyl-CoA hydratase / 3-hydroxybutyryl-CoA epimerase / enoyl-CoA isomerase: fadB.
- (S)-3-Hydroxybutanoyl-CoA <=> Acetoacetyl-CoA. (S)-3-Hydroxybutanoyl-CoA + NAD+ <=> Acetoacetyl-CoA + NADH + H+ (R01975, EC 1.1.1.35). Catalysed by 3-hydroxyacyl-CoA dehydrogenase / enoyl-CoA hydratase / 3-hydroxybutyryl-CoA epimerase / enoyl-CoA isomerase: fadB.
- Acetoacetyl-CoA <=> Acetyl-CoA. 2 Acetyl-CoA <=> CoA + Acetoacetyl-CoA (R00238, EC 2.3.1.9). Catalysed by acetyl-CoA C-acetyltransferase: LT40_08645, LT40_10600, LT40_11465, LT40_13605.
- Pyruvate => Phosphoenolpyruvate. ATP + Pyruvate + H2O <=> AMP + Phosphoenolpyruvate + Orthophosphate (R00199, EC 2.7.9.2). Catalysed by pyruvate, water dikinase: LT40_01930.
- (R)-3-Hydroxybutanoyl-CoA <=> Crotonoyl-CoA. (R)-3-Hydroxybutanoyl-CoA <=> Crotonoyl-CoA + H2O (R03027, EC 4.2.1.55). Catalysed by 3-hydroxybutyryl-CoA dehydratase: LT40_05455.
- alpha-D-Glucose => alpha-D-Glucose 6-phosphate. ATP + alpha-D-Glucose <=> ADP + alpha-D-Glucose 6-phosphate (R01786, EC 2.7.1.2). Catalysed by glucokinase: LT40_03255.
- (S)-Malate <=> Pyruvate. (S)-Malate + NAD+ <=> Pyruvate + CO2 + NADH + H+ (R00214, EC 1.1.1.38). Catalysed by malate dehydrogenase (oxaloacetate-decarboxylating): LT40_10140.
- Acetyl phosphate <=> Acetyl-CoA. Acetyl-CoA + Orthophosphate <=> CoA + Acetyl phosphate (R00230, EC 2.3.1.8). Catalysed by phosphate acetyltransferase: LT40_20325.
- Acetate => Acetyl-CoA. ATP + Acetate + CoA <=> AMP + Diphosphate + Acetyl-CoA (R00235, EC 6.2.1.1). Catalysed by acetyl-CoA synthetase: LT40_01060, LT40_10590.
- 10-Formyltetrahydrofolate => 5,10-Methenyltetrahydrofolate. 5,10-Methenyltetrahydrofolate + H2O <=> 10-Formyltetrahydrofolate + H+ (R01655, EC 3.5.4.9). Catalysed by methylenetetrahydrofolate dehydrogenase (NADP+) / methenyltetrahydrofolate cyclohydrolase: LT40_02100.
- 5,10-Methenyltetrahydrofolate => 5,10-Methylenetetrahydrofolate. 5,10-Methylenetetrahydrofolate + NADP+ <=> 5,10-Methenyltetrahydrofolate + NADPH (R01220, EC 1.5.1.5). Catalysed by methylenetetrahydrofolate dehydrogenase (NADP+) / methenyltetrahydrofolate cyclohydrolase: LT40_02100.
- 5,10-Methylenetetrahydrofolate => 5-Methyltetrahydrofolate. 5-Methyltetrahydrofolate + NAD+ <=> 5,10-Methylenetetrahydrofolate + NADH + H+ (R07168, EC 1.5.1.54). Catalysed by methylenetetrahydrofolate reductase (NADH): LT40_15080.
- 3-Oxopropanoate => Acetyl-CoA. 3-Oxopropanoate + CoA + NAD+ <=> Acetyl-CoA + CO2 + NADH + H+ (R00705, EC 1.2.1.18, 1.2.1.27). Catalysed by malonate-semialdehyde dehydrogenase (acetylating) / methylmalonate-semialdehyde dehydrogenase: LT40_13435, LT40_13485.
- 3-Oxopropanoate => Acetyl-CoA. 3-Oxopropanoate + CoA + NADP+ <=> Acetyl-CoA + CO2 + NADPH + H+ (R00706, EC 1.2.1.18). Catalysed by malonate-semialdehyde dehydrogenase (acetylating) / methylmalonate-semialdehyde dehydrogenase: LT40_13435, LT40_13485.
- (S)-Malate <=> Pyruvate + CO2. (S)-Malate + NADP+ <=> Pyruvate + CO2 + NADPH + H+ (R00216, EC 1.1.1.40). Catalysed by malate dehydrogenase (oxaloacetate-decarboxylating)(NADP+): LT40_14510.
- D-Ribose 5-phosphate <=> 5-Phospho-alpha-D-ribose 1-diphosphate. ATP + D-Ribose 5-phosphate <=> AMP + 5-Phospho-alpha-D-ribose 1-diphosphate (R01049, EC 2.7.6.1). Catalysed by ribose-phosphate pyrophosphokinase: LT40_20130.
- Pyruvate => Acetyl-CoA. Pyruvate + CoA + NAD+ <=> Acetyl-CoA + CO2 + NADH + H+ (R00209, EC 1.2.1.104). Catalysed by pyruvate dehydrogenase E1 component: aceE (LT40_17950); dihydrolipoyl dehydrogenase: LT40_12815; pyruvate dehydrogenase E2 component (dihydrolipoyllysine-residue acetyltransferase): LT40_17945.
- 2-Oxoglutarate => Succinyl-CoA. 2-Oxoglutarate + CoA + NAD+ <=> Succinyl-CoA + CO2 + NADH + H+ (R08549, EC 1.2.1.105). Catalysed by 2-oxoglutarate dehydrogenase E1 component: LT40_12825; dihydrolipoyl dehydrogenase: LT40_12815; 2-oxoglutarate dehydrogenase E2 component (dihydrolipoamide succinyltransferase): LT40_12820.
- alpha-D-Glucose 6-phosphate <=> beta-D-Fructose 6-phosphate (R02740, EC 5.3.1.9). Catalysed by glucose-6-phosphate isomerase: LT40_13090.
- L-Serine => Ammonia + Pyruvate. L-Serine <=> Pyruvate + Ammonia (R00220, EC 4.3.1.17, 4.3.1.19). Catalysed by L-serine dehydratase: LT40_13530; threonine dehydratase: LT40_15535.
- D-Gluconic acid => 6-Phospho-D-gluconate. ATP + D-Gluconic acid <=> ADP + 6-Phospho-D-gluconate (R01737, EC 2.7.1.12). Catalysed by gluconokinase: LT40_10030.
- Formaldehyde => Formate. S-Formylglutathione + H2O <=> Formate + Glutathione (R00527, EC 3.1.2.12). Catalysed by S-formylglutathione hydrolase: LT40_00535.
- Formaldehyde => Formate. Formaldehyde + NAD+ + H2O <=> Formate + NADH + H+ (R00604, EC 1.2.1.46). Catalysed by glutathione-independent formaldehyde dehydrogenase: LT40_14400.
- Formaldehyde => Formate. S-(Hydroxymethyl)glutathione + NAD+ <=> S-Formylglutathione + NADH + H+ (R06983, EC 1.1.1.284). Catalysed by S-(hydroxymethyl)glutathione dehydrogenase / alcohol dehydrogenase: LT40_00530.
- Links beta-D-Glucose and D-Glucono-1,5-lactone. beta-D-Glucose + NAD+ <=> D-Glucono-1,5-lactone + NADH + H+ (R01520, EC 1.1.1.47). Catalysed by glucose 1-dehydrogenase: LT40_11080.
- D-Glucono-1,5-lactone => D-Gluconic acid. D-Glucono-1,5-lactone + H2O <=> D-Gluconic acid (R01519, EC 3.1.1.17). Catalysed by gluconolactonase: LT40_15355.
- Links beta-D-Glucose and D-Glucono-1,5-lactone. beta-D-Glucose + NADP+ <=> D-Glucono-1,5-lactone + NADPH + H+ (R01521, EC 1.1.1.47). Catalysed by glucose 1-dehydrogenase: LT40_11080.

## Modules complete in this genome
- Serine biosynthesis, glycerate-3P => serine (M00020)
- Cysteine biosynthesis, serine => cysteine (M00021)
- Citrate cycle, first carbon oxidation, oxaloacetate => 2-oxoglutarate (M00010)
- Citrate cycle, second carbon oxidation, 2-oxoglutarate => oxaloacetate (M00011)
- Glycolysis, core module involving three-carbon compounds (M00002)
- Pentose phosphate pathway (Pentose phosphate cycle) (M00004)
- PRPP biosynthesis, ribose-5P => PRPP (M00005)
- Pentose phosphate pathway, oxidative phase, glucose-6P => ribulose-5P (M00006)
- Pentose phosphate pathway, non-oxidative phase, fructose-6P => ribose-5P (M00007)
- Entner-Doudoroff pathway, glucose-6P => glyceraldehyde-3P + pyruvate (M00008)
- Citrate cycle (TCA cycle, Krebs cycle) (M00009)
- Glycine cleavage system (M00621)
- Pyruvate oxidation, pyruvate => acetyl-CoA (M00307)
- Methylcitrate cycle (M00982)
